NAD salvage pathway V (PNC V cycle) in an organism or community that the file does not name
Subsystem of filtered-Reactions.tbl (DriesClose/Validation-PaRMMoSaHN), a genome-scale metabolic model of an organism or community that the file does not name. It holds 4 reactions and 2 genes.

1. deamido-NAD+:ammonia ligase (AMP-forming), EC 6.3.5.1
   NH3 + ATP + Deamido-NAD -> PPi + 2 H+ + NAD + AMP  (cytosol)
   Genes: EGBHEG_18740

2. Deamido-NAD+:L-glutamine amido-ligase (AMP-forming), EC 6.3.5.1
   H2O + ATP + L-Glutamine + Deamido-NAD -> PPi + 2 H+ + NAD + L-Glutamate + AMP  (cytosol)
   Genes: EGBHEG_18740

3. Nicotinate D-ribonucleotide:diphosphate phosphoribosyltransferase, EC 6.3.4.21, 2.4.2.11
   PRPP + Niacin -> PPi + Nicotinate ribonucleotide  (cytosol)
   Genes: EGBHEG_20395

4. nicotinic acid mononucleotide pyrophosphorylase, EC 6.3.4.21, 2.4.2.11
   H2O + ATP + PRPP + Niacin -> PPi + Phosphate + H+ + ADP + Nicotinate ribonucleotide  (cytosol)
   Genes: EGBHEG_20395